A KEGG organism pathway
Organism: Neorhizobium galegae bv. officinalis bv. officinalis HAMBI 1141 (Prokaryotes > Bacteria > Alphaproteobacteria > Neorhizobium) (part 1 of 2)
The steps and any description are KEGG's general ones. This genome's genes are matched to them by orthology.

Reaction sequence 1 (genes listed for only part of it)
1. GTP => Formamidopyrimidine nucleoside triphosphate. GTP + H2O <=> Formamidopyrimidine nucleoside triphosphate (R00428, EC 3.5.4.16). Catalysed by GTP cyclohydrolase IA: RG1141_CH18240.
2. Formamidopyrimidine nucleoside triphosphate => 2,5-Diaminopyrimidine nucleoside triphosphate. Formamidopyrimidine nucleoside triphosphate + H2O <=> 2,5-Diaminopyrimidine nucleoside triphosphate + Formate (R05046, EC 3.5.4.16). Catalysed by GTP cyclohydrolase IA: RG1141_CH18240.
3. 2,5-Diaminopyrimidine nucleoside triphosphate <=> 2,5-Diamino-6-(5'-triphosphoryl-3',4'-trihydroxy-2'-oxopentyl)-amino-4-oxopyrimidine (R05048, EC 3.5.4.16). Catalysed by GTP cyclohydrolase IA: RG1141_CH18240.
4. 2,5-Diamino-6-(5'-triphosphoryl-3',4'-trihydroxy-2'-oxopentyl)-amino-4-oxopyrimidine => 7,8-Dihydroneopterin 3'-triphosphate. 7,8-Dihydroneopterin 3'-triphosphate + H2O <=> 2,5-Diamino-6-(5'-triphosphoryl-3',4'-trihydroxy-2'-oxopentyl)-amino-4-oxopyrimidine (R04639, EC 3.5.4.16). Catalysed by GTP cyclohydrolase IA: RG1141_CH18240.
5. 7,8-Dihydroneopterin 3'-triphosphate => Dihydroneopterin phosphate. Reaction R04638. No gene is listed for this step.
6. Dihydroneopterin phosphate => 7,8-Dihydroneopterin. Reaction R04621. No gene is listed for this step.
Alternative to steps 5-6: 7,8-Dihydroneopterin 3'-triphosphate => 7,8-Dihydroneopterin. 7,8-Dihydroneopterin 3'-triphosphate + 3 H2O <=> 7,8-Dihydroneopterin + 3 Orthophosphate (R04620, EC 3.1.3.1). Catalysed by alkaline phosphatase: RG1141_CH42210; alkaline phosphatase D: RG1141_CH41110.
7. 7,8-Dihydroneopterin => 6-(Hydroxymethyl)-7,8-dihydropterin. 7,8-Dihydroneopterin <=> Glycolaldehyde + 6-(Hydroxymethyl)-7,8-dihydropterin (R03504, EC 4.1.2.25). Catalysed by 7,8-dihydroneopterin aldolase/epimerase/oxygenase: RG1141_CH16770.
8. 6-(Hydroxymethyl)-7,8-dihydropterin => 6-Hydroxymethyl-7,8-dihydropterin diphosphate. ATP + 6-(Hydroxymethyl)-7,8-dihydropterin <=> AMP + 6-Hydroxymethyl-7,8-dihydropterin diphosphate (R03503, EC 2.7.6.3). Catalysed by 2-amino-4-hydroxy-6-hydroxymethyldihydropteridine diphosphokinase: RG1141_CH16780.
9. From the product of step 7: 6-(Hydroxymethyl)-7,8-dihydropterin => Dihydropteroate. 6-(Hydroxymethyl)-7,8-dihydropterin + 4-Aminobenzoate <=> Dihydropteroate + H2O (R03066, EC 2.5.1.15). Catalysed by dihydropteroate synthase: RG1141_CH16760.
10. From the product of step 8: 6-Hydroxymethyl-7,8-dihydropterin diphosphate => Dihydropteroate. 6-Hydroxymethyl-7,8-dihydropterin diphosphate + 4-Aminobenzoate <=> Diphosphate + Dihydropteroate (R03067, EC 2.5.1.15). Catalysed by dihydropteroate synthase: RG1141_CH16760.
11. Dihydropteroate => Dihydrofolate. ATP + Dihydropteroate + L-Glutamate <=> ADP + Orthophosphate + Dihydrofolate (R02237, EC 6.3.2.12, 6.3.2.17). Catalysed by dihydrofolate synthase / folylpolyglutamate synthase: folC (RG1141_CH40080).
12. Dihydrofolate <=> Tetrahydrofolate. Tetrahydrofolate + NAD+ <=> Dihydrofolate + NADH + H+ (R00936, EC 1.5.1.3). Catalysed by dihydrofolate reductase: RG1141_CH20390. Alternatively: Tetrahydrofolate + NADP+ <=> Dihydrofolate + NADPH + H+ (R00939, EC 1.5.1.3). Catalysed by dihydrofolate reductase: RG1141_CH20390.

Reaction sequence 2
1. UMP <=> UDP. ATP + UMP <=> ADP + UDP (R00158, EC 2.7.4.22). Catalysed by uridylate kinase: RG1141_CH15350.
2. UDP <=> UTP. ATP + UDP <=> ADP + UTP (R00156, EC 2.7.4.6). Catalysed by nucleoside-diphosphate kinase: RG1141_CH10490.
3. UTP => CTP. ATP + UTP + Ammonia <=> ADP + Orthophosphate + CTP (R00571, EC 6.3.4.2). Catalysed by CTP synthase: RG1141_CH18080. Alternatively: ATP + UTP + L-Glutamine + H2O <=> ADP + Orthophosphate + CTP + L-Glutamate (R00573, EC 6.3.4.2). Catalysed by CTP synthase: RG1141_CH18080.
4. CTP <=> CDP. ATP + CDP <=> ADP + CTP (R00570, EC 2.7.4.6). Catalysed by nucleoside-diphosphate kinase: RG1141_CH10490.

Reaction sequence 3
1. L-Aspartate => Iminoaspartate. L-Aspartate + Oxygen <=> Iminoaspartate + Hydrogen peroxide (R00481, EC 1.4.3.16). Catalysed by L-aspartate oxidase: RG1141_CH23260.
2. Iminoaspartate => Quinolinate. Quinolinate + 2 H2O + Orthophosphate <=> Iminoaspartate + Glycerone phosphate (R04292, EC 2.5.1.72). Catalysed by quinolinate synthase: RG1141_CH23270.
3. Quinolinate => Nicotinate D-ribonucleotide. Nicotinate D-ribonucleotide + Diphosphate + CO2 <=> Quinolinate + 5-Phospho-alpha-D-ribose 1-diphosphate (R03348, EC 2.4.2.19). Catalysed by nicotinate-nucleotide pyrophosphorylase (carboxylating): RG1141_CH23250.
4. Nicotinate D-ribonucleotide => Deamino-NAD+. ATP + Nicotinate D-ribonucleotide <=> Diphosphate + Deamino-NAD+ (R03005, EC 2.7.7.18). Catalysed by nicotinate-nucleotide adenylyltransferase: RG1141_CH39360.
5. Deamino-NAD+ => NAD+. ATP + Deamino-NAD+ + Ammonia <=> AMP + Diphosphate + NAD+ (R00189, EC 6.3.1.5). Catalysed by NAD+ synthase: RG1141_CH00940, RG1141_CH16560.

Reaction sequence 4
1. Pantothenate => D-4'-Phosphopantothenate. ATP + Pantothenate <=> ADP + D-4'-Phosphopantothenate (R03018, EC 2.7.1.33). Catalysed by type I pantothenate kinase: RG1141_CH40240.
2. D-4'-Phosphopantothenate => (R)-4'-Phosphopantothenoyl-L-cysteine. CTP + D-4'-Phosphopantothenate + L-Cysteine <=> CMP + Diphosphate + (R)-4'-Phosphopantothenoyl-L-cysteine (R04231, EC 6.3.2.5). Catalysed by phosphopantothenoylcysteine decarboxylase / phosphopantothenate---cysteine ligase: RG1141_CH45150.
3. (R)-4'-Phosphopantothenoyl-L-cysteine => Pantetheine 4'-phosphate. (R)-4'-Phosphopantothenoyl-L-cysteine <=> Pantetheine 4'-phosphate + CO2 (R03269, EC 4.1.1.36). Catalysed by phosphopantothenoylcysteine decarboxylase / phosphopantothenate---cysteine ligase: RG1141_CH45150.
4. Pantetheine 4'-phosphate => Dephospho-CoA. ATP + Pantetheine 4'-phosphate <=> Diphosphate + Dephospho-CoA (R03035, EC 2.7.7.3). Catalysed by pantetheine-phosphate adenylyltransferase: RG1141_CH17740.
5. Dephospho-CoA => CoA. ATP + Dephospho-CoA <=> ADP + CoA (R00130, EC 2.7.1.24). Catalysed by dephospho-CoA kinase: RG1141_CH39890.

Reaction sequence 5
1. GTP => (8S)-3',8-Cyclo-7,8-dihydroguanosine 5'-triphosphate. GTP + S-Adenosyl-L-methionine + Reduced acceptor <=> (8S)-3',8-Cyclo-7,8-dihydroguanosine 5'-triphosphate + 5'-Deoxyadenosine + L-Methionine + Acceptor (R09394, EC 4.1.99.22). Catalysed by GTP 3',8-cyclase: RG1141_CH16390.
2. (8S)-3',8-Cyclo-7,8-dihydroguanosine 5'-triphosphate => Precursor Z. (8S)-3',8-Cyclo-7,8-dihydroguanosine 5'-triphosphate + H2O <=> Precursor Z + Diphosphate (R11372, EC 4.6.1.17). Catalysed by cyclic pyranopterin monophosphate synthase: RG1141_CH18020.
3. Precursor Z => Molybdopterin. Precursor Z + 2 Thiocarboxy-[sulfur-carrier protein] <=> Molybdopterin + 2 Sulfur-carrier protein (R09395, EC 2.8.1.12). Catalysed by molybdopterin synthase catalytic subunit: RG1141_CH10530.
4. Molybdopterin => Adenylated molybdopterin. ATP + Molybdopterin <=> Diphosphate + Adenylated molybdopterin (R09726, EC 2.7.7.75). Catalysed by molybdopterin adenylyltransferase: RG1141_CH05000.
5. Adenylated molybdopterin => Molybdoenzyme molybdenum cofactor. Adenylated molybdopterin + Molybdate <=> Molybdoenzyme molybdenum cofactor + AMP + H2O (R09735, EC 2.10.1.1). Catalysed by molybdopterin molybdotransferase: RG1141_CH18030.

Reaction sequence 6
1. IMP => N6-(1,2-Dicarboxyethyl)-AMP. GTP + IMP + L-Aspartate <=> GDP + Orthophosphate + N6-(1,2-Dicarboxyethyl)-AMP (R01135, EC 6.3.4.4). Catalysed by adenylosuccinate synthase: RG1141_CH27820.
2. N6-(1,2-Dicarboxyethyl)-AMP => AMP. N6-(1,2-Dicarboxyethyl)-AMP <=> Fumarate + AMP (R01083, EC 4.3.2.2). Catalysed by adenylosuccinate lyase: RG1141_CH17050.
3. AMP => ADP. ATP + AMP <=> 2 ADP (R00127, EC 2.7.4.3). Catalysed by adenylate kinase: RG1141_CH12950.
4. ADP => ATP. ATP + NDP <=> ADP + Nucleoside triphosphate (R00331, EC 2.7.4.6). Catalysed by nucleoside-diphosphate kinase: RG1141_CH10490.

Reaction sequence 7
1. Tetrahydrofolate => 5,10-Methylenetetrahydrofolate. 5,10-Methylenetetrahydrofolate + Glycine + H2O <=> Tetrahydrofolate + L-Serine (R00945, EC 2.1.2.1). Catalysed by glycine hydroxymethyltransferase: RG1141_CH10980.
2. 5,10-Methylenetetrahydrofolate <=> 5,10-Methenyltetrahydrofolate. 5,10-Methylenetetrahydrofolate + NADP+ <=> 5,10-Methenyltetrahydrofolate + NADPH (R01220, EC 1.5.1.5). Catalysed by methylenetetrahydrofolate dehydrogenase (NADP+) / methenyltetrahydrofolate cyclohydrolase: folD (RG1141_CH02790).
3. 5,10-Methenyltetrahydrofolate <=> 10-Formyltetrahydrofolate. 5,10-Methenyltetrahydrofolate + H2O <=> 10-Formyltetrahydrofolate + H+ (R01655, EC 3.5.4.9). Catalysed by methylenetetrahydrofolate dehydrogenase (NADP+) / methenyltetrahydrofolate cyclohydrolase: folD.
4. 10-Formyltetrahydrofolate => Tetrahydrofolate. Tetrahydrofolate + Formate + ATP <=> ADP + Orthophosphate + 10-Formyltetrahydrofolate (R00943, EC 6.3.4.3). Catalysed by formate--tetrahydrofolate ligase: RG1141_CH25760.

Reaction sequence 8
1. Octanoyl-[acp] => [Lipoyl-carrier protein E2]-N6-octanoyl-L-lysine. Octanoyl-[acp] + Lipoyl-carrier protein E2 <=> [Lipoyl-carrier protein E2]-N6-octanoyl-L-lysine + Acyl-carrier protein (R12427, EC 2.3.1.181). Catalysed by lipoyl(octanoyl) transferase: RG1141_CH18470.
2. [Lipoyl-carrier protein E2]-N6-octanoyl-L-lysine => Enzyme N6-(dihydrolipoyl)lysine. [Lipoyl-carrier protein E2]-N6-octanoyl-L-lysine + [Fe-S] cluster scaffold protein carrying a [4Fe-4S]2+ cluster + 2 S-Adenosyl-L-methionine + 2 Reduced [2Fe-2S] ferredoxin + 8 H+ <=> Enzyme N6-(dihydrolipoyl)lysine + [Fe-S] cluster scaffold protein + 2 Hydrogen sulfide + 4 Fe2+ + 2 L-Methionine + 2 5'-Deoxyadenosine + 2 Oxidized [2Fe-2S] ferredoxin (R12423, EC 2.8.1.8). Catalysed by lipoyl synthase: RG1141_CH15590.
3. From the substrate of step 1: Octanoyl-[acp] => [Glycine cleavage system H]-N6-octanoyl-L-lysine. Octanoyl-[acp] + Glycine cleavage system H <=> [Glycine cleavage system H]-N6-octanoyl-L-lysine + Acyl-carrier protein (R12428, EC 2.3.1.181). Catalysed by lipoyl(octanoyl) transferase: RG1141_CH18470.
4. [Glycine cleavage system H]-N6-octanoyl-L-lysine => Dihydrolipoylprotein. [Glycine cleavage system H]-N6-octanoyl-L-lysine + [Fe-S] cluster scaffold protein carrying a [4Fe-4S]2+ cluster + 2 S-Adenosyl-L-methionine + 2 Reduced [2Fe-2S] ferredoxin + 8 H+ <=> Dihydrolipoylprotein + [Fe-S] cluster scaffold protein + 2 Hydrogen sulfide + 4 Fe2+ + 2 L-Methionine + 2 5'-Deoxyadenosine + 2 Oxidized [2Fe-2S] ferredoxin (R12424, EC 2.8.1.8). Catalysed by lipoyl synthase: RG1141_CH15590.

Reaction sequence 9
1. L-Glutamate => gamma-L-Glutamyl-L-cysteine. ATP + L-Glutamate + L-Cysteine <=> ADP + Orthophosphate + gamma-L-Glutamyl-L-cysteine (R00894, EC 6.3.2.2). Catalysed by glutamate---cysteine ligase: RG1141_CH03960.
2. gamma-L-Glutamyl-L-cysteine => Glutathione. ATP + gamma-L-Glutamyl-L-cysteine + Glycine <=> ADP + Orthophosphate + Glutathione (R00497, EC 6.3.2.3). Catalysed by glutathione synthase: RG1141_CH45040.

Reaction sequence 10 (genes listed for only part of it)
1. Uroporphyrinogen III => Precorrin 2. 2 S-Adenosyl-L-methionine + Uroporphyrinogen III <=> 2 S-Adenosyl-L-homocysteine + Precorrin 2 (R03194, EC 2.1.1.107). Catalysed by uroporphyrin-III C-methyltransferase / precorrin-2 dehydrogenase / sirohydrochlorin ferrochelatase: RG1141_CH15800, RG1141_CH33440; uroporphyrin-III C-methyltransferase: RG1141_CH39090.
2. Precorrin 2 => Sirohydrochlorin. Precorrin 2 + NAD+ <=> Sirohydrochlorin + NADH + H+ (R03947, EC 1.3.1.76). Catalysed by uroporphyrin-III C-methyltransferase / precorrin-2 dehydrogenase / sirohydrochlorin ferrochelatase: RG1141_CH15800, RG1141_CH33440.
3. Sirohydrochlorin => Cobalt-sirohydrochlorin. Reaction R05807. No gene is listed for this step.
4. Cobalt-sirohydrochlorin => Cobalt-factor III. Cobalt-sirohydrochlorin + S-Adenosyl-L-methionine <=> Cobalt-factor III + S-Adenosyl-L-homocysteine (R05808, EC 2.1.1.151). Catalysed by precorrin-2/cobalt-factor-2 C20-methyltransferase: cobI (RG1141_CH39020).
5. Cobalt-factor III => Cobalt-precorrin 4. S-Adenosyl-L-methionine + Cobalt-factor III + Reduced acceptor <=> S-Adenosyl-L-homocysteine + Cobalt-precorrin 4 + Acceptor (R11580, EC 2.1.1.272). Catalysed by precorrin-3B C17-methyltransferase / cobalt-factor III methyltransferase: RG1141_CH39030.
6. Cobalt-precorrin 4 => Cobalt-precorrin 5A. Cobalt-precorrin 4 + S-Adenosyl-L-methionine <=> Cobalt-precorrin 5A + S-Adenosyl-L-homocysteine (R05810, EC 2.1.1.271). Catalysed by precorrin-4/cobalt-precorrin-4 C11-methyltransferase: RG1141_CH39070.
7. Cobalt-precorrin 5A => Cobalt-precorrin 5B. Cobalt-precorrin 5A + H2O <=> Cobalt-precorrin 5B + Acetaldehyde (R07772, EC 3.7.1.12). Catalysed by cobalt-precorrin 5A hydrolase: RG1141_CH39060.
8. Cobalt-precorrin 5B => Cobalt-precorrin 6. Cobalt-precorrin 5B + S-Adenosyl-L-methionine <=> Cobalt-precorrin 6 + S-Adenosyl-L-homocysteine (R07773, EC 2.1.1.195). Catalysed by cobalt-precorrin-5B (C1)-methyltransferase: RG1141_CH39080.
9. Cobalt-precorrin 6 => Cobalt-dihydro-precorrin 6. Cobalt-precorrin 6 + NADH + H+ <=> Cobalt-dihydro-precorrin 6 + NAD+ (R05812, EC 1.3.1.106). Catalysed by precorrin-6A/cobalt-precorrin-6A reductase: RG1141_CH39040.
10. Cobalt-dihydro-precorrin 6 => Cobalt-precorrin 7. Cobalt-dihydro-precorrin 6 + S-Adenosyl-L-methionine <=> Cobalt-precorrin 7 + S-Adenosyl-L-homocysteine + CO2 (R07774, EC 2.1.1.196). Catalysed by precorrin-6B C5,15-methyltransferase / cobalt-precorrin-6B C5,C15-methyltransferase: RG1141_CH39050.
11. Cobalt-precorrin 7 => Cobalt-precorrin 8. Cobalt-precorrin 7 + S-Adenosyl-L-methionine <=> Cobalt-precorrin 8 + S-Adenosyl-L-homocysteine (R07775, EC 2.1.1.289). Catalysed by precorrin-6B C5,15-methyltransferase / cobalt-precorrin-6B C5,C15-methyltransferase: RG1141_CH39050.
12. Cobalt-precorrin 8 <=> Cobyrinate (R05814, EC 5.4.99.60). Catalysed by precorrin-8X/cobalt-precorrin-8 methylmutase: RG1141_CH39010.
13. Cobyrinate => Cob(II)yrinate a,c diamide. Cobyrinate + 2 L-Glutamine + 2 ATP + 2 H2O <=> Cob(II)yrinate a,c diamide + 2 L-Glutamate + 2 ADP + 2 Orthophosphate (R05815, EC 6.3.5.11). Catalysed by cobyrinic acid a,c-diamide synthase: RG1141_CH39100.

Reaction sequence 11 (genes listed for only part of it)
1. L-Glutamate => L-Glutamyl-tRNA(Glu). tRNA(Glu) + L-Glutamate + ATP <=> L-Glutamyl-tRNA(Glu) + Diphosphate + AMP (R05578, EC 6.1.1.17). Catalysed by glutamyl-tRNA synthetase: RG1141_CH31350.
2. L-Glutamyl-tRNA(Glu) => (S)-4-Amino-5-oxopentanoate. Reaction R04109. No gene is listed for this step.
3. (S)-4-Amino-5-oxopentanoate => 5-Aminolevulinate. 5-Aminolevulinate <=> (S)-4-Amino-5-oxopentanoate (R02272, EC 5.4.3.8). Catalysed by glutamate-1-semialdehyde 2,1-aminomutase: RG1141_PA08300, RG1141_PA08410, RG1141_PB01060, RG1141_PB01180.
4. 5-Aminolevulinate => Porphobilinogen. 2 5-Aminolevulinate <=> Porphobilinogen + 2 H2O (R00036, EC 4.2.1.24). Catalysed by porphobilinogen synthase: RG1141_CH10910.
5. Porphobilinogen => Hydroxymethylbilane. 4 Porphobilinogen + H2O <=> Hydroxymethylbilane + 4 Ammonia (R00084, EC 2.5.1.61). Catalysed by hydroxymethylbilane synthase: hemC (RG1141_CH36250).
6. Hydroxymethylbilane => Uroporphyrinogen III. Hydroxymethylbilane <=> Uroporphyrinogen III + H2O (R03165, EC 4.2.1.75). Catalysed by uroporphyrinogen-III synthase: RG1141_CH36260.
7. Uroporphyrinogen III => Coproporphyrinogen III. Uroporphyrinogen III <=> Coproporphyrinogen III + 4 CO2 (R03197, EC 4.1.1.37). Catalysed by uroporphyrinogen decarboxylase: RG1141_CH39850.
8. Coproporphyrinogen III => Protoporphyrinogen IX. Coproporphyrinogen III + Oxygen <=> Protoporphyrinogen IX + 2 CO2 + 2 H2O (R03220, EC 1.3.3.3). Catalysed by coproporphyrinogen III oxidase: RG1141_CH25390. Alternatively: Coproporphyrinogen III + 2 S-Adenosyl-L-methionine <=> Protoporphyrinogen IX + 2 CO2 + 2 L-Methionine + 2 5'-Deoxyadenosine (R06895, EC 1.3.98.3). Catalysed by oxygen-independent coproporphyrinogen III oxidase: hemN (RG1141_CH34850).
9. Protoporphyrinogen IX => Protoporphyrin. Protoporphyrinogen IX + 3 Acceptor <=> Protoporphyrin + 3 Reduced acceptor (R12605, EC 1.3.99.-). Catalysed by protoporphyrinogen IX oxidase: RG1141_CH16190, RG1141_CH39840.
10. Protoporphyrin => Heme. Protoporphyrin + Fe2+ <=> Heme + 2 H+ (R00310, EC 4.98.1.1). Catalysed by protoporphyrin/coproporphyrin ferrochelatase: hemH (RG1141_CH29960).

Reaction sequence 12 (genes listed for only part of it)
1. Uroporphyrinogen III => Precorrin 2. Reaction R03194 (RG1141_CH15800, RG1141_CH33440, RG1141_CH39090), as in step 1 of reaction sequence 10.
2. Precorrin 2 => Precorrin 3A. S-Adenosyl-L-methionine + Precorrin 2 <=> S-Adenosyl-L-homocysteine + Precorrin 3A + H+ (R03948, EC 2.1.1.130). Catalysed by precorrin-2/cobalt-factor-2 C20-methyltransferase: cobI.
3. Precorrin 3A => Precorrin 3B. Precorrin 3A + Oxygen + NADH + H+ <=> Precorrin 3B + NAD+ + H2O (R05217, EC 1.14.13.83). Catalysed by precorrin-3B synthase: RG1141_CH39000.
4. Precorrin 3B => Precorrin 4. S-Adenosyl-L-methionine + Precorrin 3B <=> S-Adenosyl-L-homocysteine + Precorrin 4 (R05180, EC 2.1.1.131). Catalysed by precorrin-3B C17-methyltransferase / cobalt-factor III methyltransferase: RG1141_CH39030.
5. Precorrin 4 => Precorrin 5. S-Adenosyl-L-methionine + Precorrin 4 <=> S-Adenosyl-L-homocysteine + Precorrin 5 (R05181, EC 2.1.1.133). Catalysed by precorrin-4/cobalt-precorrin-4 C11-methyltransferase: RG1141_CH39070.
6. Precorrin 5 => Precorrin 6X. Reaction R05219. No gene is listed for this step.
7. Precorrin 6X => Precorrin 6Y. Precorrin 6Y + NADP+ <=> Precorrin 6X + NADPH + H+ (R05150, EC 1.3.1.54). Catalysed by precorrin-6A/cobalt-precorrin-6A reductase: RG1141_CH39040.
8. Precorrin 6Y => Precorrin 8X. 2 S-Adenosyl-L-methionine + Precorrin 6Y <=> 2 S-Adenosyl-L-homocysteine + Precorrin 8X + CO2 (R05149, EC 2.1.1.132). Catalysed by precorrin-6B C5,15-methyltransferase / cobalt-precorrin-6B C5,C15-methyltransferase: RG1141_CH39050.
9. Precorrin 8X <=> Hydrogenobyrinate (R05177, EC 5.4.99.61). Catalysed by precorrin-8X/cobalt-precorrin-8 methylmutase: RG1141_CH39010.
10. Hydrogenobyrinate => Hydrogenobyrinate a,c diamide. Hydrogenobyrinate + 2 L-Glutamine + 2 ATP + 2 H2O <=> Hydrogenobyrinate a,c diamide + 2 Orthophosphate + 2 L-Glutamate + 2 ADP (R05224, EC 6.3.5.9). Catalysed by cobyrinic acid a,c-diamide synthase: RG1141_CH39100.
11. Hydrogenobyrinate a,c diamide => Cob(II)yrinate a,c diamide. Hydrogenobyrinate a,c diamide + Cobalt ion + ATP + H2O <=> Cob(II)yrinate a,c diamide + Orthophosphate + ADP + H+ (R05227, EC 6.6.1.2). Catalysed by cobaltochelatase CobN: RG1141_CH38990; cobaltochelatase CobS: RG1141_CH35510; cobaltochelatase CobT: RG1141_CH35500.

Reaction sequence 13 (genes listed for only part of it)
1. Cob(II)yrinate a,c diamide => Adenosyl cobyrinate a,c diamide. 2 ATP + 2 Cob(II)yrinate a,c diamide + [Reduced NADPH---hemoprotein reductase] <=> 2 Triphosphate + 2 Adenosyl cobyrinate a,c diamide + [Oxidized NADPH---hemoprotein reductase] (R12184, EC 2.5.1.17). Catalysed by cob(I)alamin adenosyltransferase: RG1141_CH35200; cob(I)alamin adenosyltransferase: RG1141_CH38940.
2. Adenosyl cobyrinate a,c diamide => Adenosyl cobyrinate hexaamide. Adenosyl cobyrinate a,c diamide + 4 L-Glutamine + 4 ATP + 4 H2O <=> Adenosyl cobyrinate hexaamide + 4 L-Glutamate + 4 Orthophosphate + 4 ADP (R05225, EC 6.3.5.10). Catalysed by adenosylcobyric acid synthase: RG1141_CH38930.
3. Adenosyl cobyrinate hexaamide => Adenosyl cobinamide. ATP + Adenosyl cobyrinate hexaamide + (R)-1-Aminopropan-2-ol <=> ADP + Orthophosphate + Adenosyl cobinamide (R07302, EC 6.3.1.10). Catalysed by cobalamin biosynthesis protein CobC: RG1141_CH38910; adenosylcobinamide-phosphate synthase: cobD (RG1141_CH38920).
4. Adenosyl cobinamide => Adenosyl cobinamide phosphate. Adenosyl cobinamide + ATP <=> Adenosyl cobinamide phosphate + ADP (R05221, EC 2.7.1.156). Catalysed by adenosylcobinamide kinase / adenosylcobinamide-phosphate guanylyltransferase: RG1141_CH19470. Alternatively: Adenosyl cobinamide + GTP <=> Adenosyl cobinamide phosphate + GDP (R06558, EC 2.7.1.156). Catalysed by adenosylcobinamide kinase / adenosylcobinamide-phosphate guanylyltransferase: RG1141_CH19470.
Alternative to steps 3-4: Adenosyl cobyrinate hexaamide => Adenosyl cobinamide phosphate. Adenosyl cobyrinate hexaamide + D-1-Aminopropan-2-ol O-phosphate + ATP <=> Adenosyl cobinamide phosphate + ADP + Orthophosphate (R06529, EC 6.3.1.10). Catalysed by cobalamin biosynthesis protein CobC: RG1141_CH38910; adenosylcobinamide-phosphate synthase: cobD.
5. Adenosyl cobinamide phosphate => Adenosine-GDP-cobinamide. Adenosyl cobinamide phosphate + GTP <=> Adenosine-GDP-cobinamide + Diphosphate (R05222, EC 2.7.7.62). Catalysed by adenosylcobinamide kinase / adenosylcobinamide-phosphate guanylyltransferase: RG1141_CH19470.
6. New starting compound: Dimethylbenzimidazole => N1-(5-Phospho-alpha-D-ribosyl)-5,6-dimethylbenzimidazole. Nicotinate D-ribonucleotide + Dimethylbenzimidazole <=> Nicotinate + N1-(5-Phospho-alpha-D-ribosyl)-5,6-dimethylbenzimidazole + H+ (R04148, EC 2.4.2.21). Catalysed by nicotinate-nucleotide--dimethylbenzimidazole phosphoribosyltransferase: RG1141_CH16060.
7. N1-(5-Phospho-alpha-D-ribosyl)-5,6-dimethylbenzimidazole => alpha-Ribazole. Reaction R04594. No gene is listed for this step.
8. Adenosine-GDP-cobinamide + alpha-Ribazole => Cobamide coenzyme. Cobamide coenzyme + GMP <=> Adenosine-GDP-cobinamide + alpha-Ribazole (R05223, EC 2.7.8.26). Catalysed by adenosylcobinamide-GDP ribazoletransferase: RG1141_CH16050.

Reaction sequence 14 (genes listed for only part of it)
1. GTP => 2,5-Diamino-6-(5-phospho-D-ribosylamino)pyrimidin-4(3H)-one. GTP + 4 H2O <=> Formate + 2,5-Diamino-6-(5-phospho-D-ribosylamino)pyrimidin-4(3H)-one + 2 Orthophosphate (R00425, EC 3.5.4.25). Catalysed by 3,4-dihydroxy 2-butanone 4-phosphate synthase / GTP cyclohydrolase II: RG1141_CH05850.
2. 2,5-Diamino-6-(5-phospho-D-ribosylamino)pyrimidin-4(3H)-one => 5-Amino-6-(5'-phosphoribosylamino)uracil. 2,5-Diamino-6-(5-phospho-D-ribosylamino)pyrimidin-4(3H)-one + H2O <=> 5-Amino-6-(5'-phosphoribosylamino)uracil + Ammonia (R03459, EC 3.5.4.26). Catalysed by diaminohydroxyphosphoribosylaminopyrimidine deaminase / 5-amino-6-(5-phosphoribosylamino)uracil reductase: RG1141_CH11000, RG1141_CH39250.
3. 5-Amino-6-(5'-phosphoribosylamino)uracil => 5-Amino-6-(5'-phospho-D-ribitylamino)uracil. 5-Amino-6-(5'-phospho-D-ribitylamino)uracil + NADP+ <=> 5-Amino-6-(5'-phosphoribosylamino)uracil + NADPH + H+ (R03458, EC 1.1.1.193). Catalysed by diaminohydroxyphosphoribosylaminopyrimidine deaminase / 5-amino-6-(5-phosphoribosylamino)uracil reductase: RG1141_CH11000, RG1141_CH39250.
4. 5-Amino-6-(5'-phospho-D-ribitylamino)uracil => 5-Amino-6-(1-D-ribitylamino)uracil. Reaction R07280. No gene is listed for this step.
5. New starting compound: D-Ribulose 5-phosphate => L-3,4-Dihydroxybutan-2-one 4-phosphate. D-Ribulose 5-phosphate <=> L-3,4-Dihydroxybutan-2-one 4-phosphate + Formate (R07281, EC 4.1.99.12). Catalysed by 3,4-dihydroxy 2-butanone 4-phosphate synthase / GTP cyclohydrolase II: RG1141_CH05850.

Name of this pathway: Biosynthesis of cofactors - Neorhizobium galegae bv. officinalis bv. officinalis HAMBI 1141
KEGG pathway ngl01240
Class: Pathway map
